One subsystem of Lactobacillus kunkeei strain LAnu (Tjmoutinho/Lactobacillus), a genome-scale metabolic model of Apilactobacillus kunkeei: 8 reactions and 7 genes.
The model file names no subsystems; reactions are grouped by the subsystem or pathway that their identifiers have in BiGG, VMH, KEGG or MetaCyc, so a group may be only a fragment of its pathway.

reaction | equation | compartment | EC | gene rule | PMID
Nicotinamide amidohydrolase | H2O + Nicotinamide → NH3 + Niacin | cytosol | 3.5.1.19, 3.5.1.4 | 148814_._15_._peg_._490 | -
Nicotinate D-ribonucleotide:diphosphate phosphoribosyltransferase | PPi + Nicotinate ribonucleotide ⇌ PRPP + Niacin | cytosol | 2.4.2.11 | 148814_._15_._peg_._357 | -
Nicotinate-nucleotide:pyrophosphate phosphoribosyltransferase (carboxylating) | H+ + PRPP + Quinolinate → CO2 + PPi + Nicotinate ribonucleotide | cytosol | 2.4.2.19 | 148814_._15_._peg_._983 | -
ATP:nicotinamide-nucleotide adenylyltransferase | ATP + Nicotinate ribonucleotide ⇌ PPi + Deamido-NAD | cytosol | 2.7.7.1, 2.7.7.18 | 148814_._15_._peg_._641 or 148814_._15_._peg_._641 | -
deamido-NAD+:ammonia ligase (AMP-forming) | ATP + NH3 + Deamido-NAD → NAD + PPi + AMP + 2 H+ | cytosol | 6.3.1.5, 6.3.5.1 | 148814_._15_._peg_._358 | -
ATP:N-ribosylnicotinamide 5'-phosphotransferase | ATP + N-Ribosylnicotinamide ⇌ ADP + H+ + Nicotinamide ribonucleotide | cytosol | 2.7.1.22 | 148814_._15_._peg_._833 | -
ATP:nicotinamide-nucleotide adenylyltransferase | ATP + Nicotinamide ribonucleotide ⇌ NAD + PPi | cytosol | 2.7.7.1, 2.7.7.18 | 148814_._15_._peg_._641 | -
ATP:NAD+ 2'-phosphotransferase | ATP + NAD ⇌ NADP + ADP + H+ | cytosol | 2.7.1.23 | 148814_._15_._peg_._928 | -

Subsystem: Nicotinate and nicotinamide metabolism